Mada106 (Talon-Jost/SynCom): L-valine biosynthesis
Organism: an organism or community that the file does not name
21 reactions and 7 genes.

- 2-Oxoglutarate + L-Leucine <-> L-Glutamate + 4MOP in the cytosol. L-Leucine:2-oxoglutarate aminotransferase (EC 2.6.1.42), encoded by gnl_DSMZ_unitig_0_quiver_consensus_936208_937305. KEGG R01090; MetaNetX MNXR96229.
- 2-Oxoglutarate + L-Valine <-> L-Glutamate + 3-Methyl-2-oxobutanoate in the cytosol. L-Valine:2-oxoglutarate aminotransferase (EC 2.6.1.42), encoded by gnl_DSMZ_unitig_0_quiver_consensus_936208_937305. KEGG R01214; MetaNetX MNXR96230.
- 2-Oxoglutarate + L-Isoleucine <-> L-Glutamate + 3MOP in the cytosol. L-Isoleucine:2-oxoglutarate aminotransferase (EC 2.6.1.42), encoded by gnl_DSMZ_unitig_0_quiver_consensus_936208_937305. KEGG R02199; MetaNetX MNXR96228.
- NADP + (2R)-2,3-dihydroxy-3-methylbutanoate <-> H+ + NADPH + (2S)-2-hydroxy-2-methyl-3-oxobutanoate in the cytosol. (R)-2,3-Dihydroxy-3-methylbutanoate:NADP+ oxidoreductase (isomerizing) (EC 1.1.1.86, 1.1.1.89), encoded by gnl_DSMZ_unitig_0_quiver_consensus_927825_928841.
- TPP + (2S)-2-hydroxy-2-methyl-3-oxobutanoate <-> Pyruvate + 2-Hydroxyethyl-ThPP in the cytosol. (S)-2-Acetolactate pyruvate-lyase (carboxylating) (EC 2.2.1.6, 4.1.3.18), encoded by gnl_DSMZ_unitig_0_quiver_consensus_925404_927167 and gnl_DSMZ_unitig_0_quiver_consensus_927234_927710.
- H+ + 2 Pyruvate -> CO2 + ALCTT in the cytosol. pyruvate:pyruvate acetaldehydetransferase (decarboxylating) (EC 2.2.1.6, 4.1.3.18), encoded by gnl_DSMZ_unitig_0_quiver_consensus_925404_927167 and gnl_DSMZ_unitig_0_quiver_consensus_927234_927710. KEGG R00006; MetaNetX MNXR106335.
- ALCTT + TPP <-> Pyruvate + 2-Hydroxyethyl-ThPP in the cytosol. 2-Acetolactate pyruvate-lyase (carboxylating) (EC 2.2.1.6, 4.1.3.18), encoded by gnl_DSMZ_unitig_0_quiver_consensus_925404_927167 and gnl_DSMZ_unitig_0_quiver_consensus_927234_927710. KEGG R03050; MetaNetX MNXR107912.
- H+ + Pyruvate + TPP -> CO2 + 2-Hydroxyethyl-ThPP in the cytosol. pyruvate:thiamin diphosphate acetaldehydetransferase (decarboxylating) (EC 1.2.4.1), encoded by gnl_DSMZ_unitig_0_quiver_consensus_2817601_2816621 and gnl_DSMZ_unitig_0_quiver_consensus_925404_927167 and gnl_DSMZ_unitig_0_quiver_consensus_927234_927710. KEGG R00014; MetaNetX MNXR102428.
- 2-Hydroxyethyl-ThPP + 2-Oxobutyrate <-> TPP + 2-Aceto-2-hydroxybutanoate in the cytosol. (S)-2-Aceto-2-hydroxybutanoate pyruvate-lyase (carboxylating) (EC 2.2.1.6, 4.1.3.18), encoded by gnl_DSMZ_unitig_0_quiver_consensus_925404_927167 and gnl_DSMZ_unitig_0_quiver_consensus_927234_927710.
- 2-Aceto-2-hydroxybutanoate <-> (R)-3-Hydroxy-3-methyl-2-oxopentanoate in the cytosol. (S)-2-Aceto-2-hydroxybutanoate:NADP+ oxidoreductase (isomerizing) (EC 1.1.1.86, 1.1.1.89), encoded by gnl_DSMZ_unitig_0_quiver_consensus_927825_928841.
- NADP + 2,3-Dihydroxy-3-methylvalerate <-> H+ + NADPH + (R)-3-Hydroxy-3-methyl-2-oxopentanoate in the cytosol. (R)-2,3-Dihydroxy-3-methylpentanoate:NADP+ oxidoreductase (isomerizing) (EC 1.1.1.86, 1.1.1.89), encoded by gnl_DSMZ_unitig_0_quiver_consensus_927825_928841.
- H+ + NADPH + 2-Aceto-2-hydroxybutanoate <-> NADP + 2,3-Dihydroxy-3-methylvalerate in the cytosol. ketol-acid reductoisomerase (2-Acetolactate) (EC 1.1.1.86, 1.1.1.89), encoded by gnl_DSMZ_unitig_0_quiver_consensus_927825_928841.
- 2,3-Dihydroxy-3-methylvalerate -> H2O + 3MOP in the cytosol. (R)-2,3-Dihydroxy-3-methylpentanoate hydro-lyase (EC 4.2.1.9), encoded by gnl_DSMZ_unitig_0_quiver_consensus_1509573_1507798 or gnl_DSMZ_unitig_0_quiver_consensus_933000_934832.
- 2,3-Dihydroxy-3-methylvalerate -> H2O + (R)-2-Oxo-3-methylpentanoate in the cytosol. dihydroxy-acid dehydratase (2,3-dihydroxy-3-methylpentanoate) (EC 4.2.1.9), encoded by gnl_DSMZ_unitig_0_quiver_consensus_1509573_1507798 or gnl_DSMZ_unitig_0_quiver_consensus_933000_934832.
- H+ + Pyruvate + 2-Oxobutyrate -> CO2 + 2-Aceto-2-hydroxybutanoate in the cytosol. pyruvate:2-oxobutanoate acetaldehydetransferase (decarboxylating) (EC 2.2.1.6, 4.1.3.18), encoded by gnl_DSMZ_unitig_0_quiver_consensus_925404_927167 and gnl_DSMZ_unitig_0_quiver_consensus_927234_927710.
- H+ + 2 Pyruvate -> CO2 + (2S)-2-hydroxy-2-methyl-3-oxobutanoate in the cytosol. pyruvate:pyruvate acetaldehydetransferase (decarboxylating) (EC 2.2.1.6, 4.1.3.18), encoded by gnl_DSMZ_unitig_0_quiver_consensus_925404_927167 and gnl_DSMZ_unitig_0_quiver_consensus_927234_927710.
- (2S)-2-hydroxy-2-methyl-3-oxobutanoate <-> 2-Oxo-3-hydroxyisovalerate in the cytosol. (S)-2-Acetolactate methylmutase (EC 1.1.1.86, 1.1.1.89), encoded by gnl_DSMZ_unitig_0_quiver_consensus_927825_928841.
- NADP + 2,3-Dihydroxy-isovalerate <-> H+ + NADPH + 2-Oxo-3-hydroxyisovalerate in the cytosol. (R)-2,3-Dihydroxy-3-methylbutanoate:NADP+ oxidoreductase (isomerizing) (EC 1.1.1.86, 1.1.1.89), encoded by gnl_DSMZ_unitig_0_quiver_consensus_927825_928841.
- H+ + ALCTT + NADPH -> NADP + 2,3-Dihydroxy-isovalerate in the cytosol. 2,3-Dihydroxy-3-methylbutanoate:NADP+ oxidoreductase (isomerizing) (EC 1.1.1.86, 1.1.1.89), encoded by gnl_DSMZ_unitig_0_quiver_consensus_927825_928841. KEGG R03051; MetaNetX MNXR107913.
- 2,3-Dihydroxy-isovalerate -> H2O + 3-Methyl-2-oxobutanoate in the cytosol. 2,3-Dihydroxy-3-methylbutanoate hydro-lyase (EC 4.2.1.9), encoded by gnl_DSMZ_unitig_0_quiver_consensus_1509573_1507798 or gnl_DSMZ_unitig_0_quiver_consensus_933000_934832. KEGG R01209; MetaNetX MNXR106867.
- (2R)-2,3-dihydroxy-3-methylbutanoate -> H2O + 3-Methyl-2-oxobutanoate in the cytosol. (R)-2,3-Dihydroxy-3-methylbutanoate hydro-lyase (EC 4.2.1.9), encoded by gnl_DSMZ_unitig_0_quiver_consensus_1509573_1507798 or gnl_DSMZ_unitig_0_quiver_consensus_933000_934832.

Genes: gnl_DSMZ_unitig_0_quiver_consensus_925404_927167, gnl_DSMZ_unitig_0_quiver_consensus_927234_927710, gnl_DSMZ_unitig_0_quiver_consensus_2817601_2816621, gnl_DSMZ_unitig_0_quiver_consensus_936208_937305, gnl_DSMZ_unitig_0_quiver_consensus_1509573_1507798, gnl_DSMZ_unitig_0_quiver_consensus_933000_934832, gnl_DSMZ_unitig_0_quiver_consensus_927825_928841